Exchange and demand reactions in an organism or community that the file does not name
Subsystem of M_barkeri_iAF692 (ankueken/network_reduction_by_balanced_complexes), a genome-scale metabolic model of an organism or community that the file does not name. It holds 84 reactions.

Boundary reactions, extra organism, leaves the system: 4-Aminobenzoate; 4-Hydroxyphenylacetate; Acetate; actn_R; L-Alanine; alac_S; Cobinamide; Cob(I)alamin; Cob(I)alamin-HBI; Co2+; L-Cysteine; Dimethylamine; Folate; L-Glutamate; Glycine; Hydrogen; H+; L-Isoleucine; Indole 3 acetate C10H8NO2; L-Leucine; L-Lysine; Magnesium; Methylamine; Nickel; Phenylacetic acid; Phosphate; pnto_R; L-Proline; Pyruvate; Riboflavin C17H20N4O6; Sulfite; Trimethylamine; Thiosulfate; L-Valine.
Boundary reactions, extra organism, enters the system: 4-Aminobenzoate; 4-Hydroxyphenylacetate; Acetate; actn_R; L-Alanine; alac_S; Cobinamide; Cob(I)alamin; Cob(I)alamin-HBI; Co2+; L-Cysteine; Dimethylamine; Folate; L-Glutamate; Glycine; Hydrogen; H+; L-Isoleucine; Indole 3 acetate C10H8NO2; L-Leucine; L-Lysine; Magnesium; Methylamine; Nickel; Phenylacetic acid; Phosphate; pnto_R; L-Proline; Pyruvate; Riboflavin C17H20N4O6; Sulfite; Trimethylamine; Thiosulfate; L-Valine.
Boundary reactions, cytosol, leaves the system: Methanethiol CH4S; Methane; CO2; Dimethyl sulfide; D-Fructose 6-phosphate.
Boundary reactions, cytosol, enters the system: Carbon monoxide; Glycolaldehyde; H2O; Hydrogen sulfide; Methanol; Nitrogen; Nicotinate; Ammonium; Unknown degradation product of cbl1 for adocbl-HBI synthesis; Unknown riboflavin degradation product; Urea CH4N2O.